Organism: Saccharomyces cerevisiae S288C
Source: YMDB

Proteins:
Phosphatidylethanolamine N-methyltransferase (PEM1, YGR157W, P05374); Methylene-fatty-acyl-phospholipid synthase (OPI3, YJR073C, P05375)

Metabolites:
S-Adenosylhomocysteine; S-Adenosylmethionine; S-Adenosyl-L-methionine; hydron; PA(16:0/16:1(9Z)); PC(14:0/20:1(13Z)); PE-NMe2(14:0/20:1(13Z)); PE-NMe(14:0/20:1(13Z)); PE(14:0/20:1(13Z))

Reactions of these enzymes among the pathway's metabolites:
1. PE(14:0/20:1(13Z)) + S-Adenosylmethionine => PE-NMe(14:0/20:1(13Z)) + Hydrogen Ion + S-Adenosylhomocysteine; enzyme: Phosphatidylethanolamine N-methyltransferase (PEM1)
2. PE-NMe(14:0/20:1(13Z)) + S-Adenosylmethionine => PE-NMe2(14:0/20:1(13Z)) + S-Adenosylhomocysteine + Hydrogen Ion; enzyme: Methylene-fatty-acyl-phospholipid synthase (OPI3)
3. PE-NMe2(14:0/20:1(13Z)) + S-Adenosylmethionine => S-Adenosylhomocysteine + Hydrogen Ion + PC(14:0/20:1(13Z)); enzyme: Methylene-fatty-acyl-phospholipid synthase (OPI3)
4. PE-NMe(14:0/20:1(13Z)) + S-Adenosyl-L-methionine => PE-NMe2(14:0/20:1(13Z)) + S-Adenosylhomocysteine + hydron; enzyme: Methylene-fatty-acyl-phospholipid synthase (OPI3)
5. PE(14:0/20:1(13Z)) + S-Adenosyl-L-methionine => PE-NMe(14:0/20:1(13Z)) + hydron + S-Adenosylhomocysteine; enzyme: Phosphatidylethanolamine N-methyltransferase (PEM1)

Pathway: Phosphatidylcholine biosynthesis PC(14:0/20:1(13Z)) (PW002909)